One subsystem of BiGGr 2605619_8, a genome-scale metabolic model of Escherichia coli O16:H48 (genome 2605619.8): 26 reactions and 21 genes.
The model file names no subsystems; reactions are grouped by the subsystem or pathway that their identifiers have in BiGG, VMH, KEGG or MetaCyc, so a group may be only a fragment of its pathway.

1. dihydroorotase, EC 3.5.2.3
   (S)-dihydroorotate + H2O <-> N-carbamoyl-L-aspartate(2-) + hydron  (cytosol)
   Genes: IJAIGKOA_02661
   Rhea 24296

2. orotidine-5'-phosphate decarboxylase, EC 4.1.1.23
   hydron + orotidine 5'-phosphate(3-) -> CO2 + uridine 5'-monophosphate(2-)  (cytosol)
   Genes: IJAIGKOA_02436
   Rhea 11596

3. GMP reductase, EC 1.7.1.7
   guanosine 5'-monophosphate(2-) + 2 hydron + NADPH(4-) -> IMP(2-) + NADP(3-) + ammonium  (cytosol)
   Genes: IJAIGKOA_03655
   Rhea 17185

4. IMP cyclohydrolase, EC 2.1.2.3, 3.5.4.10
   H2O + IMP(2-) <-> 5-formamido-1-(5-phospho-D-ribosyl)imidazole-4-carboxamide(2-)  (cytosol)
   Genes: IJAIGKOA_04166
   Rhea 18445

5. phosphoribosylaminoimidazolecarboxamide formyltransferase, EC 2.1.2.3
   (6R)-10-formyltetrahydrofolate(2-) + 5-amino-1-(5-phospho-D-ribosyl)imidazole-4-carboxamide(2-) <-> 5-formamido-1-(5-phospho-D-ribosyl)imidazole-4-carboxamide(2-) + (6S)-5,6,7,8-tetrahydrofolate(2-)  (cytosol)
   Genes: IJAIGKOA_04166
   Rhea 22192

6. phosphoribosylglycinamide formyltransferase, EC 2.1.2.2
   (6R)-10-formyltetrahydrofolate(2-) + N(1)-(5-phospho-beta-D-ribosyl)glycinamide(1-) <-> N(2)-formyl-N(1)-(5-phospho-beta-D-ribosyl)glycinamide(2-) + hydron + (6S)-5,6,7,8-tetrahydrofolate(2-)  (cytosol)
   Genes: IJAIGKOA_01208
   Rhea 15053

7. phosphoribosylformylglycinamidine synthase, EC 6.3.5.3
   ATP(4-) + N(2)-formyl-N(1)-(5-phospho-beta-D-ribosyl)glycinamide(2-) + L-glutamine + H2O -> ADP(3-) + 2-formamido-N(1)-(5-O-phosphonato-beta-D-ribosyl)acetamidine + L-glutamate(1-) + hydron + phosphate  (cytosol)
   Genes: IJAIGKOA_01150
   Rhea 17129

8. phosphoribosylglycinamide synthase, EC 6.3.4.13
   ATP(4-) + glycine + 5-phospho-beta-D-ribosylaminium(1-) <-> ADP(3-) + N(1)-(5-phospho-beta-D-ribosyl)glycinamide(1-) + hydron + phosphate  (cytosol)
   Genes: IJAIGKOA_04167
   Rhea 17453

9. GAR transformylase-T, EC 2.1.2, 2.1.2.-
   ATP(4-) + formate + N(1)-(5-phospho-beta-D-ribosyl)glycinamide(1-) -> ADP(3-) + N(2)-formyl-N(1)-(5-phospho-beta-D-ribosyl)glycinamide(2-) + hydron + phosphate  (cytosol)
   Genes: IJAIGKOA_01859
   Rhea 24829

10. IMP dehydrogenase, EC 1.1.1.205
   H2O + IMP(2-) + NAD(1-) -> hydron + NADH(2-) + 5'-xanthylate(2-)  (cytosol)
   Genes: IJAIGKOA_01199
   Rhea 11708

11. GMP synthase, EC 6.3.5.2
   ATP(4-) + L-glutamine + H2O + 5'-xanthylate(2-) -> adenosine 5'-monophosphate(2-) + L-glutamate(1-) + guanosine 5'-monophosphate(2-) + 2 hydron + diphosphate(3-)  (cytosol)
   Genes: IJAIGKOA_01200
   Rhea 11680

12. adenylsuccinate lyase, EC 4.3.2.2
   N(6)-(1,2-dicarboxylatoethyl)-AMP(4-) <-> adenosine 5'-monophosphate(2-) + fumarate(2-)  (cytosol)
   Genes: IJAIGKOA_02592
   Rhea 16853

13. adenylosuccinate lyase, EC 4.3.2.2
   SAICAR(4-) <-> 5-amino-1-(5-phospho-D-ribosyl)imidazole-4-carboxamide(2-) + fumarate(2-)  (cytosol)
   Genes: IJAIGKOA_02592
   Rhea 23920

14. Fumarate dependent DHORD, EC 1.3.98.1
   (S)-dihydroorotate + fumarate(2-) -> orotate + succinate(2-)  (cytosol)
   Rhea 30059

15. orotate phosphoribosyltransferase, EC 2.4.2.10
   orotidine 5'-phosphate(3-) + diphosphate(3-) <-> orotate + 5-O-phosphonato-alpha-D-ribofuranosyl diphosphate(5-)  (cytosol)
   Genes: IJAIGKOA_00064
   Rhea 10380

16. glutamine phosphoribosyldiphosphate amidotransferase, EC 2.4.2.14
   L-glutamine + H2O + 5-O-phosphonato-alpha-D-ribofuranosyl diphosphate(5-) -> L-glutamate(1-) + diphosphate(3-) + 5-phospho-beta-D-ribosylaminium(1-)  (cytosol)
   Genes: IJAIGKOA_01393
   Rhea 14905

17. GMP synthase, EC 6.3.5.2
   ATP(4-) + ammonium + 5'-xanthylate(2-) -> adenosine 5'-monophosphate(2-) + guanosine 5'-monophosphate(2-) + 2 hydron + diphosphate(3-)  (cytosol)
   Genes: IJAIGKOA_01200
   Rhea 18301

18. adenylosuccinate synthase, EC 6.3.4.4
   L-aspartate(1-) + GTP(4-) + IMP(2-) -> N(6)-(1,2-dicarboxylatoethyl)-AMP(4-) + GDP(3-) + 2 hydron + phosphate  (cytosol)
   Genes: IJAIGKOA_03986
   Rhea 15753

19. dihydroorotic acid (menaquinone-8)
   (S)-dihydroorotate + menaquinone-8 -> menaquinol-8 + orotate  (cytosol)
   Genes: IJAIGKOA_02776
   Rhea 29199

20. phosphoribosylaminoimidazole carboxylase (mutase rxn), EC 5.4.99.18
   5-amino-1-(5-phosphonato-D-ribosyl)imidazole-4-carboxylate <-> 5-carboxylatoamino-1-(5-O-phosphonato-D-ribosyl)imidazole(3-)  (cytosol)
   Genes: IJAIGKOA_03266
   Rhea 13193

21. dihydoorotic acid dehydrogenase (quinone8)
   (S)-dihydroorotate + ubiquinone-8 -> orotate + ubiquinol-8  (cytosol)
   Genes: IJAIGKOA_02776
   Rhea 28687

22. CTP synthase (glutamine), EC 6.3.4.2
   ATP(4-) + L-glutamine + H2O + UTP(4-) -> ADP(3-) + CTP(4-) + L-glutamate(1-) + 2 hydron + phosphate  (cytosol)
   Genes: IJAIGKOA_00931
   Rhea 26426

23. phosphoribosylaminoimidazolesuccinocarboxamide synthase, EC 6.3.2.6
   5-amino-1-(5-phosphonato-D-ribosyl)imidazole-4-carboxylate + L-aspartate(1-) + ATP(4-) -> SAICAR(4-) + ADP(3-) + hydron + phosphate  (cytosol)
   Genes: IJAIGKOA_01233
   Rhea 22628

24. yUMP synthetase
   D-ribofuranose 5-phosphate(2-) + uracil <-> H2O + pseudouridine 5'-phosphate(2-)  (cytosol)
   Genes: IJAIGKOA_01544
   Rhea 18337

25. pseudouridine kinase
   ATP(4-) + pseudouridine -> ADP(3-) + hydron + pseudouridine 5'-phosphate(2-)  (cytosol)
   Genes: IJAIGKOA_01543
   Rhea 22448

26. Purine Nucleoside Phorphoramidase
   N(epsilon)-(5'-guanylyl)-N(alpha)-acetyl-L-lysine methyl ester(1-) + H2O -> guanosine 5'-monophosphate(2-) + N(alpha)-acetyl-L-lysine methyl ester(1+)  (cytosol)
   Genes: IJAIGKOA_02620
   Rhea 33395

Subsystem: Purine and Pyrimidine Biosynthesis